Transport, extracellular in Mus musculus (part 8 of 12)
Subsystem of ftINIT_iMiceBrain (BaloniLab/iMiceBrain), a genome-scale metabolic model of Mus musculus. It holds 2013 reactions and 273 genes.

1112. Citrate transport via sodium symport
   4 Sodium [extracellular] + Citrate [extracellular] <-> 4 Sodium [cytoplasm] + Citrate [cytoplasm]
   Genes: Slc13a5

1113. CO transporter via diffusion
   Carbon Monoxide [cytoplasm] <-> Carbon Monoxide [extracellular]

1114. Xenobiotic transport
   Coumarin [extracellular] <-> Coumarin [cytoplasm]

1115. Crmp hs transport
   Ceramide 1-Phosphate [cytoplasm] <-> Ceramide 1-Phosphate [extracellular]

1116. Cytosine transport via facilated diffusion
   Cytosine [extracellular] <-> Cytosine [cytoplasm]
   Genes: Slc29a2

1117. Chondroitin sulfate A transport, golgi to extracellular
   Chondroitin Sulfate A (GalNac4S-Glca) Proteoglycan [Golgi] -> Chondroitin Sulfate A (GalNac4S-Glca) Proteoglycan [extracellular]

1118. Chondroitin sulfate B transport, golgi to extracellular
   Chondroitin Sulfate B / Dermatan Sulfate (Idoa2S-GalNac4S) Proteoglycan [Golgi] -> Chondroitin Sulfate B / Dermatan Sulfate (Idoa2S-GalNac4S) Proteoglycan [extracellular]

1119. Chondroitin sulfate C transport, golgi to extracellular
   Chondroitin Sulfate C (GalNac6S-Glca) Proteoglycan [Golgi] -> Chondroitin Sulfate C (GalNac6S-Glca) Proteoglycan [extracellular]

1120. Chondroitin sulfate D transport, golgi to extracellular
   Chondroitin Sulfate D (GlcNac6S-Glca2S) Proteoglycan [Golgi] -> Chondroitin Sulfate D (GlcNac6S-Glca2S) Proteoglycan [extracellular]

1121. Chondroitin sulfate E transport, golgi to extracellular
   Chondroitin Sulfate E (GalNac4,6Dis-Glca) Proteoglycan [Golgi] -> Chondroitin Sulfate E (GalNac4,6Dis-Glca) Proteoglycan [extracellular]

1122. Cyanide transport via diffusion (extracellular to cytosol)
   Hydrogen Cyanide [extracellular] <-> Hydrogen Cyanide [cytoplasm]

1123. Cytidine facilated transport in cytosol
   Cytidine [extracellular] <-> Cytidine [cytoplasm]
   Genes: Slc29a2 or Slc29a1

1124. Cytidine transport in via proton symport
   H+ [extracellular] + Cytidine [extracellular] <-> H+ [cytoplasm] + Cytidine [cytoplasm]
   Genes: Slc28a3

1125. Cytidine transport in via sodium symport
   Sodium [extracellular] + Cytidine [extracellular] -> Sodium [cytoplasm] + Cytidine [cytoplasm]
   Genes: Slc28a1 or Slc28a3

1126. D-3-amino-isobutyrate transport
   D-3-Amino-Isobutanoate [cytoplasm] -> D-3-Amino-Isobutanoate [extracellular]

1127. Deoxyadenosine transport via diffusion
   2-Deoxyadenosine [extracellular] <-> 2-Deoxyadenosine [cytoplasm]
   Genes: Slc29a2

1128. D-alanine transport via proton symport
   H+ [extracellular] + D-Alanine [extracellular] <-> H+ [cytoplasm] + D-Alanine [cytoplasm]
   Genes: Slc36a1

1129. Deoxycytidine transport via diffusion
   Deoxycytidine [extracellular] <-> Deoxycytidine [cytoplasm]
   Genes: Slc29a2

1130. DEBRISOQUINEt
   Debrisoquine [extracellular] <-> Debrisoquine [cytoplasm]
   Genes: Slc22a2

1131. Deoyguanosine transport via diffusion
   Deoxyguanosine [extracellular] <-> Deoxyguanosine [cytoplasm]
   Genes: Slc29a2

1132. Dehydroascorbate transport (uniport)
   Dehydroascorbide [extracellular] <-> Dehydroascorbide [cytoplasm]
   Genes: Slc2a3 or Slc2a1 or Slc2a4

1133. Deoxyinosine transport via diffusion
   Deoxyinosine [extracellular] <-> Deoxyinosine [cytoplasm]
   Genes: Slc29a2

1134. D lactate transport via proton symport
   H+ [extracellular] + (R)-Lactate [extracellular] <-> H+ [cytoplasm] + (R)-Lactate [cytoplasm]
   Genes: Slc16a7 or Slc16a8 or Slc16a1 or Slc16a3

1135. Xenobiotic transport
   Demethylated Antipyrine [extracellular] <-> Demethylated Antipyrine [cytoplasm]

1136. Dopamine 3-0-sulfate transport (diffusion)
   Dopamine 3-O-Sulfate [cytoplasm] -> Dopamine 3-O-Sulfate [extracellular]

1137. Deoxyuridine transport via diffusion
   Deoxyuridine [extracellular] <-> Deoxyuridine [cytoplasm]
   Genes: Slc29a2

1138. Xenobiotic transport
   Aflatoxin B1 Exo-8,9-Epoxide [extracellular] <-> Aflatoxin B1 Exo-8,9-Epoxide [cytoplasm]

1139. Xenobiotic transport
   Hydroxylated Ebastine [extracellular] <-> Hydroxylated Ebastine [cytoplasm]

1140. Xenobiotic transport
   Ebastine [extracellular] <-> Ebastine [cytoplasm]

1141. Glucuronidated compound transport
   H2O [cytoplasm] + ATP [cytoplasm] + 16-Glucuronide-Estriol [cytoplasm] -> ADP [cytoplasm] + H+ [cytoplasm] + Orthophosphate [cytoplasm] + 16-Glucuronide-Estriol [extracellular]
   Genes: Abcc1

1142. ABC transporter
   H2O [cytoplasm] + ATP [cytoplasm] + Estrone 3-Glucosiduronic Acid [cytoplasm] -> ADP [cytoplasm] + H+ [cytoplasm] + Orthophosphate [cytoplasm] + Estrone 3-Glucosiduronic Acid [extracellular]
   Genes: Abcc3

1143. Fatty acid electroneutral transport
   Sodium [cytoplasm] + Arachidic Acid [cytoplasm] <-> Sodium [extracellular] + Arachidic Acid [extracellular]
   Genes: Slc27a5

1144. Fatty acid electroneutral transport
   Sodium [cytoplasm] + Adrenic Acid [cytoplasm] <-> Sodium [extracellular] + Adrenic Acid [extracellular]
   Genes: Slc27a5 or Slc27a2

1145. Fatty acid electroneutral transport
   Sodium [cytoplasm] + Cervonic Acid, C22:6 N-3 [cytoplasm] <-> Sodium [extracellular] + Cervonic Acid, C22:6 N-3 [extracellular]
   Genes: Slc27a5 or Slc27a2

1146. Iron  II  transport
   Iron (Fe2+) [extracellular] -> Iron (Fe2+) [cytoplasm]

1147. D-fructose transport in via uniport
   D-Fructose [extracellular] <-> D-Fructose [cytoplasm]
   Genes: Slc2a8 or Slc2a2 or Slc2a7 or Slc2a5

1148. D-fructose transport  via sodium cotransport
   Sodium [extracellular] + D-Fructose [extracellular] <-> Sodium [cytoplasm] + D-Fructose [cytoplasm]
   Genes: Slc5a10 or Slc5a9

1149. Blood group intracellular transport
   Iii3Fuc-Nlc6Cer [extracellular] <-> Iii3Fuc-Nlc6Cer [cytoplasm]

1150. Blood group intracellular transport
   (Gal)2 (GalNac)1 (Glc)1 (GlcNac)1 (LFuc)2 (Cer)1 [extracellular] <-> (Gal)2 (GalNac)1 (Glc)1 (GlcNac)1 (LFuc)2 (Cer)1 [cytoplasm]

1151. Blood group intracellular transport
   Iv3-A-Neuac,Iii3-A-Fuc-Nlc4Cer [extracellular] <-> Iv3-A-Neuac,Iii3-A-Fuc-Nlc4Cer [cytoplasm]

1152. Blood group intracellular transport
   Iv3-A-Neu5Ac,Iii4-A-Fuc-Lc4Cer [extracellular] <-> Iv3-A-Neu5Ac,Iii4-A-Fuc-Lc4Cer [cytoplasm]

1153. Blood group intracellular transport
   (Gal)4 (Glc)1 (GlcNac)3 (LFuc)3 (Cer)1 [extracellular] <-> (Gal)4 (Glc)1 (GlcNac)3 (LFuc)3 (Cer)1 [cytoplasm]

1154. Blood group intracellular transport
   (Gal)3 (Glc)1 (GlcNac)1 (LFuc)2 (Cer)1 [extracellular] <-> (Gal)3 (Glc)1 (GlcNac)1 (LFuc)2 (Cer)1 [cytoplasm]

1155. Transport of Fucosyl Galactosylgloboside
   Fucosyl Galactosylgloboside [cytoplasm] <-> Fucosyl Galactosylgloboside [extracellular]

1156. Transport of Gal-GlcNac-Gal Globoside
   Gal-GlcNac-Gal Globoside [cytoplasm] <-> Gal-GlcNac-Gal Globoside [extracellular]

1157. Blood group intracellular transport
   (Gal)3 (Glc)1 (GlcNac)1 (LFuc)1 (Cer)1 [extracellular] <-> (Gal)3 (Glc)1 (GlcNac)1 (LFuc)1 (Cer)1 [cytoplasm]

1158. Blood group intracellular transport
   (Gal)4 (Glc)1 (GlcNac)2 (LFuc)1 (Cer)1 [extracellular] <-> (Gal)4 (Glc)1 (GlcNac)2 (LFuc)1 (Cer)1 [cytoplasm]

1159. Blood group intracellular transport
   (Gal)6 (Glc)1 (GlcNac)3 (LFuc)2 (Cer)1 [extracellular] <-> (Gal)6 (Glc)1 (GlcNac)3 (LFuc)2 (Cer)1 [cytoplasm]

1160. Transport of Gal-Gal-Gal-Gal-Gal-Glc-Cer
   Gal-Gal-Gal-Gal-Gal-Glc-Cer [cytoplasm] <-> Gal-Gal-Gal-Gal-Gal-Glc-Cer [extracellular]

1161. Galactose transport (uniport)
   D-Galactose [extracellular] <-> D-Galactose [cytoplasm]
   Genes: Slc2a8 or Slc2a1 or Slc2a3 or Slc2a2 or Slc2a10

1162. Galactose transport via sodium symport
   Sodium [extracellular] + D-Galactose [extracellular] <-> Sodium [cytoplasm] + D-Galactose [cytoplasm]
   Genes: Slc5a2 or Slc5a9 or Slc5a10

1163. D-galactose transport  via proton symport
   2 H+ [extracellular] + D-Galactose [extracellular] <-> 2 H+ [cytoplasm] + D-Galactose [cytoplasm]
   Genes: Slc5a1

1164. Glucosamine transport (uniport)
   D-Glucosamine [extracellular] <-> D-Glucosamine [cytoplasm]
   Genes: Slc2a1 or Slc2a4 or Slc2a2

1165. Globoside transport
   Globoside [cytoplasm] <-> Globoside [extracellular]

1166. Gd1b2 hs transport
   Gd1Beta [cytoplasm] <-> Gd1Beta [extracellular]

1167. Gd1c hs  transport
   Gd1C [cytoplasm] <-> Gd1C [extracellular]

1168. Glucose transport  uniport
   D-Glucose [extracellular] <-> D-Glucose [cytoplasm]
   Genes: Slc2a4 or Slc2a9 or Slc2a12 or Slc2a1 or Slc2a6 or Slc2a8 or Slc2a2 or Slc2a7 or Slc2a3 or Slc2a10

1169. D-glucose transport in via proton symport
   2 H+ [extracellular] + D-Glucose [extracellular] <-> 2 H+ [cytoplasm] + D-Glucose [cytoplasm]
   Genes: Slc5a1

1170. Glucose transport via sodium symport
   Sodium [extracellular] + D-Glucose [extracellular] <-> Sodium [cytoplasm] + D-Glucose [cytoplasm]
   Genes: Slc5a11 or Slc5a3 or Slc5a2 or Slc5a10 or Slc5a12 or Slc5a9

1171. L-glycerate export
   (S)-Glycerate [cytoplasm] -> (S)-Glycerate [extracellular]

1172. Gp1calpha hs transport
   Gp1C Alpha [cytoplasm] <-> Gp1C Alpha [extracellular]

1173. Gp1c hs transport
   Gp1C [cytoplasm] <-> Gp1C [extracellular]

1174. Gq1balpha hs transport
   Gq1Balpha [cytoplasm] <-> Gq1Balpha [extracellular]

1175. Guanosine facilated transport in cytosol
   Guanosine [extracellular] <-> Guanosine [cytoplasm]
   Genes: Slc29a2 or Slc29a1

1176. Guanosine transport in via proton symport
   H+ [extracellular] + Guanosine [extracellular] <-> H+ [cytoplasm] + Guanosine [cytoplasm]
   Genes: Slc28a3

1177. Guanosine transport in via sodium symport
   Sodium [extracellular] + Guanosine [extracellular] -> Sodium [cytoplasm] + Guanosine [cytoplasm]
   Genes: Slc28a2 or Slc28a3

1178. Xenobiotic transport
   Umbelliferone [extracellular] <-> Umbelliferone [cytoplasm]

1179. Hydroxylated estrogen derivative transport
   4-Hydroxyestradiol [cytoplasm] <-> 4-Hydroxyestradiol [extracellular]

1180. Hydroxyphenylacetate transport via diffusion
   4-Hydroxyphenylacetate [cytoplasm] <-> 4-Hydroxyphenylacetate [extracellular]

1181. Heparan sulfate transport, golgi to extracellular
   Heparan Sulfate Proteoglycan [Golgi] -> Heparan Sulfate Proteoglycan [extracellular]

1182. Xenobiotic transport
   6 Alpha Hydroxy Taxol/ 6 Alpha Hydroxy Paclitaxel [extracellular] <-> 6 Alpha Hydroxy Taxol/ 6 Alpha Hydroxy Paclitaxel [cytoplasm]

1183. Inosine transport (diffusion)
   Inosine [extracellular] <-> Inosine [cytoplasm]
   Genes: Slc29a2 or Slc29a1

1184. Inosine transport in via proton symport
   H+ [extracellular] + Inosine [extracellular] <-> H+ [cytoplasm] + Inosine [cytoplasm]
   Genes: Slc28a3

1185. Inosine transport in via sodium symport
   Sodium [extracellular] + Inosine [extracellular] -> Sodium [cytoplasm] + Inosine [cytoplasm]
   Genes: Slc28a2 or Slc28a3

1186. Inositol transport via sodium symport
   Sodium [extracellular] + Myo-Inositol [extracellular] <-> Sodium [cytoplasm] + Myo-Inositol [cytoplasm]
   Genes: Slc5a3

1187. Inositol transport via sodium symport
   2 Sodium [extracellular] + Myo-Inositol [extracellular] <-> 2 Sodium [cytoplasm] + Myo-Inositol [cytoplasm]
   Genes: Slc5a11

1188. Keratan sulfate II (core2) transport, golgi to extracellular
   Keratan Sulfate Ii (Core 2-Linked) [Golgi] -> Keratan Sulfate Ii (Core 2-Linked) [extracellular]

1189. Keratan sulfate II (core4) transport, golgi to extracellular
   Keratan Sulfate Ii (Core 4-Linked) [Golgi] -> Keratan Sulfate Ii (Core 4-Linked) [extracellular]

1190. Lactose transport from Golgi to extracellular (via vesicle)
   Lactose [Golgi] -> Lactose [extracellular]

1191. Xenobiotic transport
   Limonene [extracellular] <-> Limonene [cytoplasm]

1192. Transport of Lipoate  via Sodium Symport
   H2O [cytoplasm] + ATP [cytoplasm] + Sodium [extracellular] + Lipoate [extracellular] -> ADP [cytoplasm] + H+ [cytoplasm] + Orthophosphate [cytoplasm] + Sodium [cytoplasm] + Lipoate [cytoplasm]
   Genes: Slc5a6

1193. Mannose transport (uniport)
   D-Mannose [extracellular] <-> D-Mannose [cytoplasm]
   Genes: Slc2a1 or Slc2a3 or Slc2a2

1194. D-mannose transport via sodium cotransport
   Sodium [extracellular] + D-Mannose [extracellular] <-> Sodium [cytoplasm] + D-Mannose [cytoplasm]
   Genes: Slc5a10 or Slc5a9

1195. 3-mercaptolactate-cysteine disulfide transport, extracellular
   3-Mercaptolactate-Cysteine Disulfide [cytoplasm] -> 3-Mercaptolactate-Cysteine Disulfide [extracellular]

1196. Sodium transport (uniport)
   Sodium [extracellular] <-> Sodium [cytoplasm]
   Genes: Slc5a3 or Slc5a1 or Slc5a5

1197. Sodium/ammonium proton antiporter
   Sodium [cytoplasm] + Ammonium [extracellular] <-> Ammonium [cytoplasm] + Sodium [extracellular]
   Genes: Slc9a1 or Slc9a3 or Slc9a2

1198. Nicotinamide acid uptake
   Nicotinamide [extracellular] -> Nicotinamide [cytoplasm]

1199. Ammonia transport via proton antiport
   Ammonium [cytoplasm] + H+ [extracellular] <-> H+ [cytoplasm] + Ammonium [extracellular]
   Genes: Rhbg or Rhag

1200. Xenobiotic transport
   Nifedipine [extracellular] <-> Nifedipine [cytoplasm]

1201. NO transport (diffusion)
   Nitric Oxide [extracellular] <-> Nitric Oxide [cytoplasm]

1202. Xenobiotic transport
   Naphthalene [extracellular] <-> Naphthalene [cytoplasm]

1203. Norepinephrine sulfate transport (diffusion)
   Sulfate Derivative Of Norepinephrine [cytoplasm] -> Sulfate Derivative Of Norepinephrine [extracellular]

1204. Superoxide anion transport via diffusion (extracellular)
   Superoxide [cytoplasm] <-> Superoxide [extracellular]

1205. Oagd3 hs transport
   9-O-Acetylated Gd3 [cytoplasm] <-> 9-O-Acetylated Gd3 [extracellular]

1206. Oagt3 hs transport
   9-O-Acetylated Gt3 [cytoplasm] <-> 9-O-Acetylated Gt3 [extracellular]

1207. Octanoate transport via diffusion
   Octanoate (N-C8:0) [extracellular] <-> Octanoate (N-C8:0) [cytoplasm]

1208. Xenobiotic transport
   Omeprazole [extracellular] <-> Omeprazole [cytoplasm]

1209. Xenobiotic transport
   Naphthalene Epoxide [extracellular] <-> Naphthalene Epoxide [cytoplasm]

1210. Phosphatidylcholine transporter
   H2O [cytoplasm] + ATP [cytoplasm] + Phosphatidylcholine [cytoplasm] -> ADP [cytoplasm] + H+ [cytoplasm] + Orthophosphate [cytoplasm] + Phosphatidylcholine [extracellular]
   Genes: Abcb4 or Abca1

1211. Phosphatidylethanolamine flippase
   H2O [cytoplasm] + ATP [cytoplasm] + Phosphatidylethanolamine [extracellular] -> ADP [cytoplasm] + H+ [cytoplasm] + Orthophosphate [cytoplasm] + Phosphatidylethanolamine [cytoplasm]
   Genes: Atp8a1 or Atp10a or Abcb4

1212. Xenobiotic transport
   Perillyl Alcohol [extracellular] <-> Perillyl Alcohol [cytoplasm]

1213. Fatty acid transport via diffusion
   Phytanate [extracellular] <-> Phytanate [cytoplasm]

1214. Pantothenate Sodium Symporter Ii
   H2O [cytoplasm] + ATP [cytoplasm] + Sodium [extracellular] + (R)-Pantothenate [extracellular] -> ADP [cytoplasm] + H+ [cytoplasm] + Orthophosphate [cytoplasm] + Sodium [cytoplasm] + (R)-Pantothenate [cytoplasm]
   Genes: Slc5a6

1215. Retinoyl glucuronide efflux
   Retinoyl Glucuronide [cytoplasm] -> Retinoyl Glucuronide [extracellular]

1216. Ribose transport in via proton symporter
   H+ [extracellular] + D-Ribose [extracellular] -> H+ [cytoplasm] + D-Ribose [cytoplasm]

1217. Sphingosylphosphorylcholine transport (diffusion)
   Sphingosylphosphorylcholine [cytoplasm] <-> Sphingosylphosphorylcholine [extracellular]

1218. Succinate transport via sodium symport
   2 Sodium [extracellular] + Succinate [extracellular] <-> 2 Sodium [cytoplasm] + Succinate [cytoplasm]
   Genes: Slc13a2

1219. D-tagatose uptake via diffusion
   D-Tagatose [extracellular] -> D-Tagatose [cytoplasm]

1220. Xenobiotic transport
   Paclitaxel [extracellular] <-> Paclitaxel [cytoplasm]

1221. Thiocyanate transport via diffusion (cytosol to extracellular)
   Thiocyanate [cytoplasm] -> Thiocyanate [extracellular]

1222. Tetrahydrofolate Transport via Anion Antiport
   H2O [cytoplasm] + 5,6,7,8-Tetrahydrofolate [extracellular] <-> H2O [extracellular] + 5,6,7,8-Tetrahydrofolate [cytoplasm]
   Genes: Slc19a1

1223. Thymidine transport in via sodium symport
   Sodium [extracellular] + Thymidine [extracellular] -> Sodium [cytoplasm] + Thymidine [cytoplasm]
   Genes: Slc28a1 or Slc28a3

1224. Thymidine transport in via proton symport
   H+ [extracellular] + Thymidine [extracellular] <-> H+ [cytoplasm] + Thymidine [cytoplasm]
   Genes: Slc28a3

1225. Thiamine Monophosphate Transport in via Anion Antiport
   H2O [cytoplasm] + Thiamin Monophosphate [extracellular] <-> H2O [extracellular] + Thiamin Monophosphate [cytoplasm]
   Genes: Slc19a1

1226. Thiamine Triphosphate Transport in via Anion Antiport
   3 H2O [extracellular] + Thiamine-Triphosphate [cytoplasm] -> 3 H2O [cytoplasm] + Thiamine-Triphosphate [extracellular]
   Genes: Slc19a1

1227. Thymd transport
   Thymidine [extracellular] -> Thymidine [cytoplasm]
   Genes: Slc29a2 or Slc29a1

1228. Thymine reversible transport via facilated diffusion
   Thymine [extracellular] <-> Thymine [cytoplasm]
   Genes: Slc29a2

1229. Xenobiotic transport
   Tolbutamide [extracellular] <-> Tolbutamide [cytoplasm]

1230. Glucuronidated compound transport
   H2O [cytoplasm] + ATP [cytoplasm] + Testosterone 3-Glucosiduronic Acid [cytoplasm] -> ADP [cytoplasm] + H+ [cytoplasm] + Orthophosphate [cytoplasm] + Testosterone 3-Glucosiduronic Acid [extracellular]
   Genes: Abcc1

1231. Sulfonated testosterone transport
   Testosterone Sulfate [cytoplasm] <-> Testosterone Sulfate [extracellular]

1232. Thiosulfate transport via sodium symport
   3 Sodium [extracellular] + Thiosulfate [extracellular] <-> 3 Sodium [cytoplasm] + Thiosulfate [cytoplasm]
   Genes: Slc13a1

1233. Tyramine O-sulfate transport (diffusion)
   Tyramine O-Sulfate [cytoplasm] -> Tyramine O-Sulfate [extracellular]

1234. Uracil transport via facilated diffusion
   Uracil [extracellular] <-> Uracil [cytoplasm]
   Genes: Slc29a2

1235. Urea, water cotransport
   H2O [extracellular] + Urea [extracellular] <-> H2O [cytoplasm] + Urea [cytoplasm]
   Genes: Slc5a1

1236. Urea transport via facilitate diffusion
   Urea [extracellular] <-> Urea [cytoplasm]
   Genes: Slc5a1 or Slc14a1 or Slc5a5 or Slc14a2

1237. Uridine facilated transport in cytosol
   Uridine [extracellular] <-> Uridine [cytoplasm]
   Genes: Slc29a2 or Slc29a1

1238. Uridine transport in via proton symport
   H+ [extracellular] + Uridine [extracellular] <-> H+ [cytoplasm] + Uridine [cytoplasm]
   Genes: Slc28a3

1239. Uridine transport in via sodium symport
   Sodium [extracellular] + Uridine [extracellular] -> Sodium [cytoplasm] + Uridine [cytoplasm]
   Genes: Slc28a1 or Slc28a3 or Slc28a2

1240. Xenobiotic transport
   Omega Hydroxy Dodecanoate (N-C12:0) [extracellular] <-> Omega Hydroxy Dodecanoate (N-C12:0) [cytoplasm]

1241. Xenobiotic transport
   Omega Hydroxy Hexadecanoate (N-C16:0) [extracellular] <-> Omega Hydroxy Hexadecanoate (N-C16:0) [cytoplasm]

1242. Omega hydroxy testosterone transport
   W Hydroxy Testosterone [cytoplasm] <-> W Hydroxy Testosterone [extracellular]

1243. Xenobiotic transport
   Omega Hydroxy Tetradecanoate (N-C14:0) [extracellular] <-> Omega Hydroxy Tetradecanoate (N-C14:0) [cytoplasm]

1244. Cholesterol ester transporter
   Cholesterol Ester [extracellular] <-> Cholesterol Ester [cytoplasm]

1245. Cholesterol ester transporter
   Cholesterol Ester [extracellular] <-> Cholesterol Ester [cytoplasm]

1246. 25 trihydroxy cholesterol transport
   7Alpha,25-Dihydroxycholesterol [cytoplasm] <-> 7Alpha,25-Dihydroxycholesterol [extracellular]

1247. Gamma-Tocopherol (Vit. E) transport
   (+)-Gama-Tocopherol [extracellular] -> (+)-Gama-Tocopherol [cytoplasm]

1248. ATP-binding Cassette (ABC) TCDB:3.A.1.208.9
   ATP [endoplasmic_reticulum] + Bis(Beta-Glucosyluronate)Bilirubin [endoplasmic_reticulum] + H2O [endoplasmic_reticulum] -> ADP [endoplasmic_reticulum] + Bis(Beta-Glucosyluronate)Bilirubin [extracellular] + H+ [endoplasmic_reticulum] + Orthophosphate [endoplasmic_reticulum]
   Genes: Abcc3

1249. ATP-binding Cassette (ABC) TCDB:3.A.1.204.5
   ATP [endoplasmic_reticulum] + H2O [endoplasmic_reticulum] + Cholesterol [endoplasmic_reticulum] -> ADP [endoplasmic_reticulum] + H+ [endoplasmic_reticulum] + Orthophosphate [endoplasmic_reticulum] + Cholesterol [extracellular]
   Genes: Abcg5 and Abcg8

1250. Resistance-Nodulation-Cell Division (RND) TCDB:2.A.65.1.1
   Sodium [extracellular] + Bilirubin [extracellular] -> Sodium [cytoplasm] + Bilirubin [cytoplasm]
   Genes: Cp

1251. Concentrative Nucleoside Transporter (CNT) TCDB:2.A.41.2.3
   Sodium [extracellular] + 2-Deoxyadenosine [extracellular] -> Sodium [cytoplasm] + 2-Deoxyadenosine [cytoplasm]
   Genes: Slc28a1 or Slc28a3

1252. Concentrative Nucleoside Transporter (CNT) TCDB:2.A.41.2.3
   Sodium [extracellular] + Deoxycytidine [extracellular] -> Sodium [cytoplasm] + Deoxycytidine [cytoplasm]
   Genes: Slc28a1 or Slc28a3

1253. Concentrative Nucleoside Transporter (CNT) TCDB:2.A.41.2.4
   Sodium [extracellular] + Deoxyguanosine [extracellular] -> Sodium [cytoplasm] + Deoxyguanosine [cytoplasm]
   Genes: Slc28a2 or Slc28a3

1254. Citrate transport via sodium symport
   Sodium [extracellular] + Citrate [extracellular] -> Sodium [cytoplasm] + Citrate [cytoplasm]
   Genes: Slc25a1 or Slc13a5

1255. Glycoside-Pentoside-Hexuronide (GPH):Cation Symporter TCDB:2.A.28.1.1
   2 Sodium [extracellular] + Taurolithocholate [extracellular] -> 2 Sodium [cytoplasm] + Taurolithocholate [cytoplasm]
   Genes: Slc10a1

1256. Glycoside-Pentoside-Hexuronide (GPH):Cation Symporter TCDB:2.A.28.1.1
   2 Sodium [extracellular] + Glycolithocholate [extracellular] -> 2 Sodium [cytoplasm] + Glycolithocholate [cytoplasm]
   Genes: Slc10a1

1257. Glycoside-Pentoside-Hexuronide (GPH):Cation Symporter TCDB:2.A.28.1.1
   2 Sodium [extracellular] + Tauroursodeoxycholate [extracellular] -> 2 Sodium [cytoplasm] + Tauroursodeoxycholate [cytoplasm]
   Genes: Slc10a1

1258. Glycoside-Pentoside-Hexuronide (GPH):Cation Symporter TCDB:2.A.28.1.1
   2 Sodium [extracellular] + Glycoursodeoxycholate [extracellular] -> 2 Sodium [cytoplasm] + Glycoursodeoxycholate [cytoplasm]
   Genes: Slc10a1

1259. ATP-binding Cassette (ABC) TCDB:3.A.1.211.1
   H2O [cytoplasm] + ATP [cytoplasm] + Stearidonic Acid C18:4, N-3 [cytoplasm] -> ADP [cytoplasm] + H+ [cytoplasm] + Orthophosphate [cytoplasm] + Stearidonic Acid C18:4, N-3 [extracellular]
   Genes: Abca1

1260. ATP-binding Cassette (ABC) TCDB:3.A.1.211.1
   H2O [cytoplasm] + ATP [cytoplasm] + Decanoate (N-C10:0) [cytoplasm] -> ADP [cytoplasm] + H+ [cytoplasm] + Orthophosphate [cytoplasm] + Decanoate (N-C10:0) [extracellular]
   Genes: Abca1

1261. ATP-binding Cassette (ABC) TCDB:3.A.1.208.15
   H2O [cytoplasm] + ATP [cytoplasm] + Reduced Glutathione [cytoplasm] -> ADP [cytoplasm] + H+ [cytoplasm] + Orthophosphate [cytoplasm] + Reduced Glutathione [extracellular]
   Genes: Abcc5

1262. Major Facilitator(MFS) TCDB:2.A.1.14.6
   Sodium [extracellular] + Orthophosphate [extracellular] -> Orthophosphate [cytoplasm] + Sodium [cytoplasm]
   Genes: Slc17a1

1263. L-ascorbate transport via proton symport (1:2 ascb/na ratio)
   2 Sodium [extracellular] + L-Ascorbate [extracellular] -> 2 Sodium [cytoplasm] + L-Ascorbate [cytoplasm]
   Genes: Slc23a1

1264. Concentrative Nucleoside Transporter (CNT) TCDB:2.A.41.2.3
   Sodium [extracellular] + Deoxyuridine [extracellular] -> Sodium [cytoplasm] + Deoxyuridine [cytoplasm]
   Genes: Slc28a1 or Slc28a3

1265. Concentrative Nucleoside Transporter (CNT) TCDB:2.A.41.2.4
   Sodium [extracellular] + Deoxyinosine [extracellular] -> Sodium [cytoplasm] + Deoxyinosine [cytoplasm]
   Genes: Slc28a2 or Slc28a3

1266. Phosphate transport in/out via Na+ symporter
   1.5 Sodium [extracellular] + Orthophosphate [extracellular] <-> Orthophosphate [cytoplasm] + 1.5 Sodium [cytoplasm]
   Genes: Slc20a1 or Slc20a2

1267. Phosphate transport in/out via two Na+ symporter
   2 Sodium [extracellular] + Orthophosphate [extracellular] <-> Orthophosphate [cytoplasm] + 2 Sodium [cytoplasm]
   Genes: Slc34a3

1268. Transport of Alanylalanine by the apical PEPT1 amino acid transporters across the brush border cells of the enterocytes of the intestine and renal cells
   H+ [extracellular] + D-Alanyl-D-Alanine [extracellular] -> H+ [cytoplasm] + D-Alanyl-D-Alanine [cytoplasm]
   Genes: Slc15a1

1269. Transport of L-Ascorbate by SVCT1 or SVCT2 transporter
   H2O [cytoplasm] + ATP [cytoplasm] + 2 Sodium [extracellular] + L-Ascorbate [extracellular] -> ADP [cytoplasm] + H+ [cytoplasm] + Orthophosphate [cytoplasm] + 2 Sodium [cytoplasm] + L-Ascorbate [cytoplasm]
   Genes: Slc23a1 or Slc23a2

1270. Beta Alanine transport in via proton symport
   H+ [extracellular] + Beta-Alanine [extracellular] -> H+ [cytoplasm] + Beta-Alanine [cytoplasm]
   Genes: Slc36a1

1271. Transport of L-Carnosine by the apical PEPT1 amino acid transporters across the brush border cells of the enterocytes of the intestine and renal cells
   H+ [extracellular] + Carnosine [extracellular] -> H+ [cytoplasm] + Carnosine [cytoplasm]
   Genes: Slc15a1

1272. Transport of Carnosine
   Carnosine [extracellular] <-> Carnosine [cytoplasm]

1273. Transport of D-Galactose from extracellular space to cytosol of mucosal cells in small intestine
   H2O [cytoplasm] + ATP [cytoplasm] + 2 Sodium [extracellular] + D-Galactose [extracellular] -> ADP [cytoplasm] + H+ [cytoplasm] + Orthophosphate [cytoplasm] + 2 Sodium [cytoplasm] + D-Galactose [cytoplasm]
   Genes: Slc5a1

1274. Transport of D-glucose from extracellular space to cytosol of mucosal cells in small intestine
   H2O [cytoplasm] + ATP [cytoplasm] + 2 Sodium [extracellular] + D-Glucose [extracellular] -> ADP [cytoplasm] + H+ [cytoplasm] + Orthophosphate [cytoplasm] + 2 Sodium [cytoplasm] + D-Glucose [cytoplasm]
   Genes: Slc5a1

1275. Transport of Glycyl-glycine by the apical PEPT1 amino acid transporters across the brush border cells of the enterocytes of the intestine and renal cells
   Glycyl-Glycine [extracellular] -> Glycyl-Glycine [cytoplasm]
   Genes: Slc15a1

1276. Transport of Glycylphenylalanine by the apical PEPT1 amino acid transporters across the brush border cells of the enterocytes of the intestine and renal cells
   H+ [extracellular] + Glycyl-Phenylalanine [extracellular] -> H+ [cytoplasm] + Glycyl-Phenylalanine [cytoplasm]
   Genes: Slc15a1

1277. Transport of Glycylsarcosine by the apical PEPT1 amino acid transporters across the brush border cells of the enterocytes of the intestine, renal cells and brain.
   H+ [extracellular] + Glycylsarcosine [extracellular] -> H+ [cytoplasm] + Glycylsarcosine [cytoplasm]
   Genes: Slc15a1

1278. Transport of Leucylglycine by the apical PEPT1 amino acid transporters across the brush border cells of the enterocytes of the intestine and renal cells
   H+ [extracellular] + Leucyl-Glycine [extracellular] -> H+ [cytoplasm] + Leucyl-Glycine [cytoplasm]
   Genes: Slc15a1

1279. Transport of Nicotinate
   H+ [extracellular] + Nicotinate [extracellular] -> H+ [cytoplasm] + Nicotinate [cytoplasm]
   Genes: Slc22a13

1280. Nicotinate Transport by Smct1
   Sodium [extracellular] + Nicotinate [extracellular] <-> Sodium [cytoplasm] + Nicotinate [cytoplasm]
   Genes: Slc5a8

1281. Transport of taurine into the intestinal cells by PAT1
   H+ [extracellular] + Taurine [extracellular] -> H+ [cytoplasm] + Taurine [cytoplasm]
   Genes: Slc36a1

1282. Adenosine transport (1:2 Na/Adn cotransport)
   2 Sodium [extracellular] + Adenosine [extracellular] -> 2 Sodium [cytoplasm] + Adenosine [cytoplasm]
   Genes: Slc28a3

1283. Biotin transport via sodium symport
   H2O [cytoplasm] + ATP [cytoplasm] + 2 Sodium [extracellular] + Biotin [extracellular] -> ADP [cytoplasm] + H+ [cytoplasm] + Orthophosphate [cytoplasm] + 2 Sodium [cytoplasm] + Biotin [cytoplasm]
   Genes: Slc5a6

1284. Hydrolysis of Cholesterol Ester by Cholesterol Esterase
   H2O + Cholesterol Ester -> H+ + Cholesterol + R Total  (extracellular)
   Genes: Lipa

1285. Cytidine transport (1:2 Na/cytd cotransport)
   2 Sodium [extracellular] + Cytidine [extracellular] -> 2 Sodium [cytoplasm] + Cytidine [cytoplasm]
   Genes: Slc28a3

1286. Transport of q10
   Ubiquinone-10 [extracellular] <-> Ubiquinone-10 [cytoplasm]

1287. Acid phosphatase  extracellular  secreted, EC 3.1.3.102, 3.1.3.2
   H2O + Flavin Mononucleotide -> Orthophosphate + Riboflavin  (extracellular)
   Genes: Acp1 or Akp3

1288. Riboflavin transport (ATP dependent)
   H2O [cytoplasm] + ATP [cytoplasm] + Riboflavin [extracellular] -> ADP [cytoplasm] + H+ [cytoplasm] + Orthophosphate [cytoplasm] + Riboflavin [cytoplasm]
   Genes: Slc52a3

1289. Riboflavin transport out (ATP dependent)
   H2O [cytoplasm] + ATP [cytoplasm] + Riboflavin [cytoplasm] -> ADP [cytoplasm] + H+ [cytoplasm] + Orthophosphate [cytoplasm] + Riboflavin [extracellular]
   Genes: Slc52a2

1290. Guanosine transport in via sodium (1:2) symport
   2 Sodium [extracellular] + Guanosine [extracellular] -> 2 Sodium [cytoplasm] + Guanosine [cytoplasm]
   Genes: Slc28a3

1291. Inosine transport in via sodium (1:2) symport
   2 Sodium [extracellular] + Inosine [extracellular] -> 2 Sodium [cytoplasm] + Inosine [cytoplasm]
   Genes: Slc28a3

1292. Pantothenate sodium symporter  II
   H2O [cytoplasm] + ATP [cytoplasm] + 2 Sodium [extracellular] + (R)-Pantothenate [extracellular] -> ADP [cytoplasm] + H+ [cytoplasm] + Orthophosphate [cytoplasm] + 2 Sodium [cytoplasm] + (R)-Pantothenate [cytoplasm]
   Genes: Slc5a6

1293. Absorption for spermine across the basolateral side
   Spermine [extracellular] <-> Spermine [cytoplasm]
   Genes: Slc22a1

1294. Thymidine transport (1:2 Na/Thymd cotransport)
   2 Sodium [extracellular] + Thymidine [extracellular] -> 2 Sodium [cytoplasm] + Thymidine [cytoplasm]
   Genes: Slc28a3

1295. Uridine transport in via sodium symport (1:2)
   2 Sodium [extracellular] + Uridine [extracellular] -> 2 Sodium [cytoplasm] + Uridine [cytoplasm]
   Genes: Slc28a3

1296. Transport of 3-methyl-2-oxobutanoate
   3-Methyl-2-Oxobutanoate [extracellular] <-> 3-Methyl-2-Oxobutanoate [cytoplasm]

1297. Transport of 4-methyl-2-oxopentanoate
   4-Methyl-2-Oxopentanoate [extracellular] <-> 4-Methyl-2-Oxopentanoate [cytoplasm]

1298. L-iduronate transport, extracellular
   L-Iduronate [extracellular] <-> L-Iduronate [cytoplasm]

1299. Transport of Glyceraldehyde
   Sodium [extracellular] + D-Glyceraldehyde [extracellular] <-> Sodium [cytoplasm] + D-Glyceraldehyde [cytoplasm]

1300. Transport of Creatinine
   Creatinine [extracellular] <-> Creatinine [cytoplasm]

1301. Transport of Ethanolamine Phosphate
   Ethanolamine Phosphate [extracellular] <-> Ethanolamine Phosphate [cytoplasm]

1302. Transport of D-Glucuronate
   D-Glucuronate [extracellular] <-> D-Glucuronate [cytoplasm]

1303. Transport of Isocitrate
   Isocitric Acid [extracellular] <-> Isocitric Acid [cytoplasm]

1304. Transport of L-2-Aminoadipate
   L-2-Aminoadipate [extracellular] <-> L-2-Aminoadipate [cytoplasm]

1305. Water And Glycerol Transport by Aqp
   H2O [extracellular] + Glycerol [extracellular] <-> H2O [cytoplasm] + Glycerol [cytoplasm]
   Genes: Aqp3 or Aqp7 or Aqp9

1306. Leukotriene Transport by ABCa8
   H2O [cytoplasm] + ATP [cytoplasm] + Leukotriene C4 [extracellular] -> ADP [cytoplasm] + H+ [cytoplasm] + Orthophosphate [cytoplasm] + Leukotriene C4 [cytoplasm]
   Genes: Abca8b

1307. Phosphatidylglycerol Transport by ABCa3
   H2O [cytoplasm] + ATP [cytoplasm] + Phosphatidylglycerol [cytoplasm] -> ADP [cytoplasm] + H+ [cytoplasm] + Orthophosphate [cytoplasm] + Phosphatidylglycerol [extracellular]
   Genes: Abca3

1308. Heme Transport by ABCg2
   H2O [cytoplasm] + ATP [cytoplasm] + Protoheme [cytoplasm] -> ADP [cytoplasm] + H+ [cytoplasm] + Orthophosphate [cytoplasm] + Protoheme [extracellular]
   Genes: Abcg2

1309. Vitamin Transport by ABCa4
   H2O [cytoplasm] + ATP [cytoplasm] + Retinal [extracellular] -> ADP [cytoplasm] + H+ [cytoplasm] + Orthophosphate [cytoplasm] + Retinal [cytoplasm]
   Genes: Abca4

1310. CAMP transport (ATP-dependent)
   H2O [cytoplasm] + ATP [cytoplasm] + 3,5-Cyclic Adenosine Monophosphate [cytoplasm] -> ADP [cytoplasm] + H+ [cytoplasm] + Orthophosphate [cytoplasm] + 3,5-Cyclic Adenosine Monophosphate [extracellular]
   Genes: Abcc4 or Abcc5

1311. CGMP transport (ATP-dependent)
   H2O [cytoplasm] + ATP [cytoplasm] + 3,5-Cyclic Guanosine Monophosphate [cytoplasm] -> ADP [cytoplasm] + H+ [cytoplasm] + Orthophosphate [cytoplasm] + 3,5-Cyclic Guanosine Monophosphate [extracellular]
   Genes: Abcc4 or Abcc5

1312. Cholesterol efflux (ATP depedent)
   H2O [cytoplasm] + ATP [cytoplasm] + Cholesterol [cytoplasm] -> ADP [cytoplasm] + H+ [cytoplasm] + Orthophosphate [cytoplasm] + Cholesterol [extracellular]
   Genes: Abca1 or (Abcg5 and Abcg8)

1313. Retinol transport via faciliated diffusion
   Retinol [extracellular] -> Retinol [cytoplasm]
   Genes: (Rbp4 and Stra6 and Rbp1) or (Rbp4 and Stra6 and Rbp2)

1314. Transport of L-Arginosuccinic Acid
   L-Arginosuccinic Acid [cytoplasm] -> L-Arginosuccinic Acid [extracellular]

1315. Transport of O-Acetylcarnitine
   Sodium [cytoplasm] + O-Acetylcarnitine [cytoplasm] <-> Sodium [extracellular] + O-Acetylcarnitine [extracellular]
   Genes: Slc22a5

1316. Transport of O-Propanoylcarnitine
   Sodium [cytoplasm] + O-Propanoylcarnitine [cytoplasm] -> Sodium [extracellular] + O-Propanoylcarnitine [extracellular]
   Genes: Slc22a5

1317. Transport of 6Z,9Z-Octadecadienoylcarnitine
   Sodium [cytoplasm] + 6Z,9Z-Octadecadienoylcarnitine [cytoplasm] -> Sodium [extracellular] + 6Z,9Z-Octadecadienoylcarnitine [extracellular]
   Genes: Slc22a5

1318. Transport of L-Oleoylcarnitine
   Sodium [cytoplasm] + L-Oleoylcarnitine [cytoplasm] -> Sodium [extracellular] + L-Oleoylcarnitine [extracellular]
   Genes: Slc22a5

1319. Transport of O-Octadecanoyl-R-Carnitine
   Sodium [cytoplasm] + O-Octadecanoyl-R-Carnitine [cytoplasm] -> Sodium [extracellular] + O-Octadecanoyl-R-Carnitine [extracellular]
   Genes: Slc22a5

1320. Transport of L-Palmitoylcarnitine
   Sodium [cytoplasm] + L-Palmitoylcarnitine [cytoplasm] -> Sodium [extracellular] + L-Palmitoylcarnitine [extracellular]
   Genes: Slc22a5

1321. Transport of Palmitoleoyl-Carnitine
   Sodium [cytoplasm] + Palmitoleoyl-Carnitine [cytoplasm] -> Sodium [extracellular] + Palmitoleoyl-Carnitine [extracellular]
   Genes: Slc22a5

1322. Transport of Cis-Aconitate, Extracellular
   3 Sodium [cytoplasm] + Cis-Aconitate [cytoplasm] <-> 3 Sodium [extracellular] + Cis-Aconitate [extracellular]

1323. Transport of Tetradecanoyl Carnitine, Sodium Symport
   Sodium [cytoplasm] + Tetradecenoylcarnitine(5) [cytoplasm] <-> Sodium [extracellular] + Tetradecenoylcarnitine(5) [extracellular]

1324. Transport of 21-Hydroxypregnenolone, Active Transport
   H2O [cytoplasm] + ATP [cytoplasm] + 21-Hydroxypregnenolone [cytoplasm] -> ADP [cytoplasm] + H+ [cytoplasm] + Orthophosphate [cytoplasm] + 21-Hydroxypregnenolone [extracellular]

1325. Transport of 3-Hydroxy-2-Methylpropanoate, Diffusion
   3-Hydroxy-2-Methylpropanoate [cytoplasm] <-> 3-Hydroxy-2-Methylpropanoate [extracellular]

1326. Transport of 3-Methoxytyramine, Diffusion
   3-Methoxytyramine [cytoplasm] <-> 3-Methoxytyramine [extracellular]

1327. Diffusion of 4-Acetamidobutanoate
   4-Acetamidobutanoate [extracellular] <-> 4-Acetamidobutanoate [cytoplasm]

1328. Transport of Cholesta-5, 7-Dien-3Beta-Ol, Diffusion
   Cholesta-5,7-Dien-3Beta-Ol [cytoplasm] <-> Cholesta-5,7-Dien-3Beta-Ol [extracellular]

1329. Transport of N-Acetyl-L-Glutamate, Diffusion
   N-Acetyl-L-Glutamate [cytoplasm] <-> N-Acetyl-L-Glutamate [extracellular]

1330. Diffusion of N(2)-Acetyl-L-Ornithine
   N(2)-Acetyl-L-Ornithine [cytoplasm] <-> N(2)-Acetyl-L-Ornithine [extracellular]

1331. Allantoin irreversible uniport
   Allantoin [extracellular] <-> Allantoin [cytoplasm]

1332. Secretion of 19-Hydroxyandrost-4-Ene-3, 17-Dione
   19-Hydroxyandrost-4-Ene-3,17-Dione [cytoplasm] <-> 19-Hydroxyandrost-4-Ene-3,17-Dione [extracellular]

1333. Transport of N-Acetylmethionine, Extracellular
   Sodium [cytoplasm] + N-Acetylmethionine [cytoplasm] <-> Sodium [extracellular] + N-Acetylmethionine [extracellular]
   Genes: Slc13a3